A KEGG organism pathway
Organism: Pseudomonas putida H8234 (Prokaryotes > Bacteria > other Gammaproteobacteria > Pseudomonas)
The steps and any description are KEGG's general ones. This genome's genes are matched to them by orthology.

## Reaction sequence 1
1) D-Fructose 6-phosphate <=> D-Mannose 6-phosphate. D-Mannose 6-phosphate <=> D-Fructose 6-phosphate (R00772, EC 5.3.1.8). Catalysed by mannose-1-phosphate guanylyltransferase / mannose-6-phosphate isomerase: L483_06405, L483_27290.
2) D-Mannose 6-phosphate <=> D-Mannose 1-phosphate (R01818, EC 5.4.2.8). Catalysed by phosphomannomutase / phosphoglucomutase: L483_06410, L483_31590.
3) D-Mannose 1-phosphate => GDP-mannose. GTP + D-Mannose 1-phosphate <=> Diphosphate + GDP-mannose (R00885, EC 2.7.7.13). Catalysed by mannose-1-phosphate guanylyltransferase / mannose-6-phosphate isomerase: L483_06405, L483_27290.

## Reaction sequence 2
1) GDP-mannose => GDP-4-dehydro-6-deoxy-D-mannose. GDP-mannose <=> GDP-4-dehydro-6-deoxy-D-mannose + H2O (R00888, EC 4.2.1.47). Catalysed by GDPmannose 4,6-dehydratase: L483_06550.
2) GDP-4-dehydro-6-deoxy-D-mannose => GDP-6-deoxy-D-talose. GDP-6-deoxy-D-talose + NAD+ <=> GDP-4-dehydro-6-deoxy-D-mannose + NADH + H+ (R03396, EC 1.1.1.135). Catalysed by GDP-6-deoxy-D-talose 4-dehydrogenase: L483_06555. Alternatively: GDP-6-deoxy-D-talose + NADP+ <=> GDP-4-dehydro-6-deoxy-D-mannose + NADPH + H+ (R03398, EC 1.1.1.135). Catalysed by GDP-6-deoxy-D-talose 4-dehydrogenase: L483_06555.

## Further reactions
  D-Fructose 1,6-bisphosphate => D-Fructose 6-phosphate. D-Fructose 1,6-bisphosphate + H2O <=> D-Fructose 6-phosphate + Orthophosphate (R00762, EC 3.1.3.11). Catalysed by fructose-1,6-bisphosphatase I: L483_30360.
  D-Fructose 1,6-bisphosphate <=> D-Glyceraldehyde 3-phosphate. D-Fructose 1,6-bisphosphate <=> Glycerone phosphate + D-Glyceraldehyde 3-phosphate (R01068, EC 4.1.2.13). Catalysed by fructose-bisphosphate aldolase, class II: L483_29950.
  D-Glyceraldehyde 3-phosphate <=> Glycerone phosphate (R01015, EC 5.3.1.1). Catalysed by triosephosphate isomerase (TIM): L483_28145.
  D-Fructose 1-phosphate <=> Glycerone phosphate + D-Glyceraldehyde (R02568, EC 4.1.2.13). Catalysed by fructose-bisphosphate aldolase, class II: L483_29950.
  D-Fructose 1-phosphate => D-Fructose 1,6-bisphosphate. ATP + D-Fructose 1-phosphate <=> ADP + D-Fructose 1,6-bisphosphate (R13203, EC 2.7.1.56). Catalysed by 1-phosphofructokinase: L483_03990.
  D-Fructose => D-Fructose 1-phosphate. Protein N(pi)-phospho-L-histidine + D-Fructose <=> Protein histidine + D-Fructose 1-phosphate (R03232, EC 2.7.1.202). Catalysed by fructose PTS system EIIBC or EIIC component: L483_03995.
  GDP-mannose => GDP-D-mannuronate. GDP-mannose + H2O + 2 NAD+ <=> GDP-D-mannuronate + 2 NADH + 2 H+ (R00880, EC 1.1.1.132). Catalysed by GDP-mannose 6-dehydrogenase: L483_27235.
  GDP-D-mannuronate => (beta-D-Mannuronate)n. GDP-D-mannuronate + (beta-D-Mannuronate)n <=> (beta-D-Mannuronate)n + GDP (R08692, EC 2.4.1.33). Catalysed by mannuronan synthase: L483_27240; mannuronan synthase: L483_27245.
  (beta-D-Mannuronate)n <=> (Alginate)n (R08693, EC 5.1.3.37). Catalysed by mannuronan 5-epimerase: L483_27260.
  (Alginate)n <=> Oligouronide with 4-deoxy-alpha-L-erythro-hex-4-enopyranuronosyl group (R03706, EC 4.2.2.3). Catalysed by poly(beta-D-mannuronate) lyase: algL (L483_27270).
  2-Dehydro-3-deoxy-L-rhamnonate => 2,4-Diketo-3-deoxy-L-fuconate. 2-Dehydro-3-deoxy-L-rhamnonate + NAD+ <=> 2,4-Diketo-3-deoxy-L-fuconate + NADH + H+ (R11339, EC 1.1.1.401). Catalysed by 2-dehydro-3-deoxy-L-rhamnonate dehydrogenase (NAD+): L483_18725.
  L-Fuculose 1-phosphate => (S)-Lactaldehyde + Glycerone phosphate. L-Fuculose 1-phosphate <=> Glycerone phosphate + (S)-Lactaldehyde (R02262, EC 4.1.2.17). Catalysed by L-fuculose-phosphate aldolase: L483_07515.
  L-Fuconate => 2-Dehydro-3-deoxy-L-fuconate. L-Fuconate <=> 2-Dehydro-3-deoxy-L-fuconate + H2O (R03688, EC 4.2.1.68). Catalysed by L-fuconate dehydratase: L483_12080.

The pathway described above: Fructose and mannose metabolism - Pseudomonas putida H8234
KEGG pathway pput00051
Class: Metabolism > Carbohydrate metabolism

## Modules complete in this genome
  GDP-Man biosynthesis, Fru-6P => GDP-Man (M01000)
  GDP-6-deoxy-Tal biosynthesis, GDP-Man => GDP-6-deoxy-Tal (M01019)
